One subsystem of 1232659.5 (emmamglass/PATHGENN), a genome-scale metabolic model of Haemophilus influenzae 2019: 4 reactions and 6 genes.
The model file names no subsystems; reactions are grouped by the subsystem or pathway that their identifiers have in BiGG, VMH, KEGG or MetaCyc, so a group may be only a fragment of its pathway.
The model names genes by KEGG entries, such as pstg:E8M01_18255. These are probably homologs, not this organism's own genes.

1. vanillin:NAD oxidoreductase, EC 1.2.1.67
   Vanillin + H2O + NAD <-> Vanillate + NADH + 2 H+  (cytosol)
   Genes: pstg:E8M01_18255 or phr:C6569_00880

2. Acylamide aminohydrolase, EC 3.5.1.4
   Benzamide + H2O -> Benzoate + NH3  (cytosol)
   Genes: lagg:B0E33_10030

3. 4-Nitrophenylphosphatase, EC 3.1.3.1, 3.1.3.2, 3.1.3.41
   4-Nitrophenyl phosphate + H2O <-> PNP + Phosphate  (cytosol)
   Genes: hbo:Hbor_33150

4. 3-hydroxy-5-oxohexanoyl-CoA:acetate CoA-transferase, EC 2.8.3.-, 2.8.3.8
   3-Hydroxy-5-oxohexanoate + Acetyl-CoA <-> 3-Hydroxy-5-oxohexanoyl-CoA + Acetate  (cytosol)
   Genes: hit:NTHI0935 or hit:NTHI0934

Genes: pstg:E8M01_18255, phr:C6569_00880, lagg:B0E33_10030, hbo:Hbor_33150, hit:NTHI0935, hit:NTHI0934

Subsystem: Aminobenzoate degradation